B_longum_NCC2705 (cumbof/muODE): LWP-GS
Organism: an organism or community that the file does not name
3 reactions and 2 genes.

- ATP + Formate + Tetrahydrofolate → ADP + Phosphate + 10-Formyltetrahydrofolate in the cytosol. Formate:tetrahydrofolate ligase (ADP-forming) (EC 6.3.4.3), encoded by NC_004307_2_1202. KEGG R00943; MetaNetX MNXR99672.
- H2O + 5-10-Methenyltetrahydrofolate ⇌ H+ + 10-Formyltetrahydrofolate in the cytosol. 5,10-Methenyltetrahydrofolate 5-hydrolase(decyclizing) (EC 3.5.4.9), encoded by NC_004307_2_686. KEGG R01655; MetaNetX MNXR101748.
- NADP + 5-10-Methylenetetrahydrofolate ⇌ NADPH + 5-10-Methenyltetrahydrofolate in the cytosol. 5,10-methylenetetrahydrofolate:NADP+ oxidoreductase (EC 1.5.1.5), encoded by NC_004307_2_686. KEGG R01220; MetaNetX MNXR101749.